A KEGG organism pathway
Organism: Mycolicibacterium gilvum Spyr1 (Prokaryotes > Bacteria > Actinomycetota > Mycolicibacterium)
Genes are placed on KEGG's reference pathway by orthology. The organism may not use every step.

Reactions
L-Glutamate => L-Glutamyl 5-phosphate. ATP + L-Glutamate <=> ADP + L-Glutamyl 5-phosphate (R00239, EC 2.7.2.11). Catalysed by glutamate 5-kinase: Mspyr1_20730.
L-Glutamyl 5-phosphate => L-Glutamate 5-semialdehyde. L-Glutamate 5-semialdehyde + Orthophosphate + NADP+ <=> L-Glutamyl 5-phosphate + NADPH + H+ (R03313, EC 1.2.1.41). Catalysed by glutamate-5-semialdehyde dehydrogenase: Mspyr1_20790.

The pathway described above: Carbapenem biosynthesis - Mycolicibacterium gilvum Spyr1
KEGG pathway msp00332
Class: Metabolism > Biosynthesis of other secondary metabolites
